model_modified (SysBioChalmers/EnzymeConstrained_humanModels): Omega-6 fatty acid metabolism
Organism: Homo sapiens
61 reactions and 41 genes.

- H+ + linoleoyl-CoA + NADPH + O2 → gamma-linolenoyl-CoA + 2 H2O + NADP+ in the cytosol. Linoleoyl Coenzyme A, Ferrocytochrome B5:Oxygen Oxidoreductase (6, 7 Cis-Dehydrogenating) (EC 1.14.19.3), encoded by FADS2 or FADS1 or FADS3.
- gamma-linolenoyl-CoA + H+ + malonyl-CoA → 3-oxo-dihomo-gamma-linolenoyl-CoA + CO2 + CoA in the cytosol. HMR_2371 (EC 2.3.1.199), encoded by ELOVL5 or ELOVL1 or ELOVL4 or ELOVL3 or ELOVL7 or ELOVL6 or ELOVL2. PMID 10970790.
- 3-oxo-dihomo-gamma-linolenoyl-CoA + H+ + NADPH → 3(S)-hydroxy-dihomo-gamma-linolenoyl-CoA + NADP+ in the cytosol. HMR 2374, no gene assigned.
- 3(S)-hydroxy-dihomo-gamma-linolenoyl-CoA → H2O + trans-2-cis,cis,cis-8,11,14-eicosatetraenoyl-CoA in the cytosol. HMR 2376, no gene assigned.
- H+ + NADPH + trans-2-cis,cis,cis-8,11,14-eicosatetraenoyl-CoA → dihomo-gamma-linolenoyl-CoA + NADP+ in the cytosol. HMR_2378 (EC 1.3.1.93), encoded by TECR or TECRL. PMID 10970790.
- dihomo-gamma-linolenoyl-CoA + H+ + NADPH + O2 → arachidonyl-CoA + 2 H2O + NADP+ in the cytosol. HMR 2380 (EC 1.14.19.-), encoded by FADS2 or FADS1 or FADS3.
- arachidonyl-CoA + H+ + malonyl-CoA → 3-oxo-docosa-7,10,13,16-all-cis-tetraenoyl-CoA + CO2 + CoA in the cytosol. HMR_2383 (EC 2.3.1.199), encoded by ELOVL5 or ELOVL1 or ELOVL4 or ELOVL3 or ELOVL7 or ELOVL6 or ELOVL2. PMID 10970790.
- 3-oxo-docosa-7,10,13,16-all-cis-tetraenoyl-CoA + H+ + NADPH → 3(S)-hydroxy-docosa-7,10,13,16-all-cis-tetraenoyl-CoA + NADP+ in the cytosol. HMR_2387 (EC 1.1.1.330), encoded by HSD17B12. PMID 10970790.
- 3(S)-hydroxy-docosa-7,10,13,16-all-cis-tetraenoyl-CoA → (2E,7Z,10Z,13Z,16Z)-docosapentaenoyl-CoA + H2O in the cytosol. HMR_2389 (EC 4.2.1.134), encoded by HACD3 or HIGD2A or HACD1 or HACD4 or HACD2. PMID 10970790.
- (2E,7Z,10Z,13Z,16Z)-docosapentaenoyl-CoA + H+ + NADPH → (7Z,10Z,13Z,16Z)-docosatetraenoyl-CoA + NADP+ in the cytosol. HMR 2391, no gene assigned.
- (7Z,10Z,13Z,16Z)-docosatetraenoyl-CoA + H+ + NADPH + O2 → (4Z,7Z,10Z,13Z,16Z)-docosapentaenoyl-CoA + 2 H2O + NADP+ in the cytosol. HMR 2393, no gene assigned.
- (7Z,10Z,13Z,16Z)-docosatetraenoyl-CoA + H+ + malonyl-CoA → 3-oxo-tetracosa-9,12,15,18-all-cis-tetraenoyl-CoA + CO2 + CoA in the cytosol. Very-Long-Chain 3-Oxoacyl Coenzyme A Synthase (EC 2.3.1.199), encoded by ELOVL5 or ELOVL1 or ELOVL4 or ELOVL3 or ELOVL7 or ELOVL6 or ELOVL2.
- 3-oxo-tetracosa-9,12,15,18-all-cis-tetraenoyl-CoA + H+ + NADPH → 3(S)-hydroxy-tetracosa-12,15,18,21-all-cis-tetraenoyl-CoA + NADP+ in the cytosol. HMR_2397 (EC 1.1.1.330), encoded by HSD17B12. PMID 10970790.
- 3(S)-hydroxy-tetracosa-12,15,18,21-all-cis-tetraenoyl-CoA → 2-trans-9,12,15,18-all-cis-tetracosapentaenoyl-CoA + H2O in the cytosol. HMR_2399 (EC 4.2.1.134), encoded by HACD3 or HIGD2A or HACD1 or HACD4 or HACD2. PMID 10970790.
- 2-trans-9,12,15,18-all-cis-tetracosapentaenoyl-CoA + H+ + NADPH → (9Z,12Z,15Z,18Z)-tetracosatetraenoyl-CoA + NADP+ in the cytosol. HMR_2401 (EC 1.3.1.93), encoded by TECR or TECRL. PMID 10970790.
- (9Z,12Z,15Z,18Z)-tetracosatetraenoyl-CoA + H+ + NADPH + O2 → (6Z,9Z,12Z,15Z,18Z)-tetracosapentaenoyl-CoA + 2 H2O + NADP+ in the cytosol. HMR 2403, no gene assigned.
- dihomo-gamma-linolenoyl-CoA + H+ + malonyl-CoA → 3-oxo-docosa-cis,cis,cis-10,13,16-trienoyl-CoA + CO2 + CoA in the cytosol. HMR_2415 (EC 2.3.1.199), encoded by ELOVL5 or ELOVL1 or ELOVL4 or ELOVL3 or ELOVL7 or ELOVL6 or ELOVL2. PMID 10970790.
- 3-oxo-docosa-cis,cis,cis-10,13,16-trienoyl-CoA + H+ + NADPH → 3(S)-hydroxy-10,13,16-all-cis-docosatrienoyl-CoA + NADP+ in the cytosol. HMR_2417 (EC 1.1.1.330), encoded by HSD17B12. PMID 10970790.
- 3(S)-hydroxy-10,13,16-all-cis-docosatrienoyl-CoA → H2O + trans,cis,cis,cis-2,10,13,16-docosatetraenoyl-CoA in the cytosol. HMR_2419 (EC 4.2.1.134), encoded by HACD3 or HIGD2A or HACD1 or HACD4 or HACD2. PMID 10970790.
- H+ + NADPH + trans,cis,cis,cis-2,10,13,16-docosatetraenoyl-CoA → 10,13,16-docosatrienoyl-CoA + NADP+ in the cytosol. HMR_2421 (EC 1.3.1.93), encoded by TECR or TECRL. PMID 10970790.
- (6Z,9Z,12Z,15Z,18Z)-tetracosapentaenoyl-CoA + O2 → H2O2 + trans-2-all-cis-6,9,12,15,18-tetracosahexaenoyl-CoA in the peroxisome. HMR_2408 (EC 1.3.3.6), encoded by ACOX3 or ACOX1. PMID 11734209.
- H2O + trans-2-all-cis-6,9,12,15,18-tetracosahexaenoyl-CoA → 3(S)-hydroxy-tetracosa-6,9,12,15,18-all-cis-pentaenoyl-CoA in the peroxisome. HMR_2409 (EC 4.2.1.17), encoded by HADHA and EHHADH and ECI1 and ECI2. PMID 11734209.
- 3(S)-hydroxy-tetracosa-6,9,12,15,18-all-cis-pentaenoyl-CoA + NAD+ → 3-oxo-all-cis-6,9,12,15,18-tetracosapentaenoyl-CoA + H+ + NADH in the peroxisome. HMR_2410 (EC 1.1.1.35, 1.1.1.211), encoded by ACAA1 and EHHADH and HSD17B4. PMID 11734209.
- 3-oxo-all-cis-6,9,12,15,18-tetracosapentaenoyl-CoA + CoA → (4Z,7Z,10Z,13Z,16Z)-docosapentaenoyl-CoA + acetyl-CoA in the peroxisome. HMR_2411 (EC 2.3.1.16), encoded by ACAA1 and MYO5B. PMID 11734209.
- (4Z,7Z,10Z)-hexadecatrienoyl-CoA + acetyl-CoA ⇌ 3-oxo-(6Z,9Z,12Z)-octadecatrienoyl-CoA + CoA in the peroxisome. HMR_3469 (EC 2.3.1.16), encoded by ACAA1 and MYO5B. PMID 10407780, 7775433.
- 3(S)-hydroxy-(6Z,9Z,12Z)-octadecatrienoyl-CoA + NAD+ ⇌ 3-oxo-(6Z,9Z,12Z)-octadecatrienoyl-CoA + H+ + NADH in the peroxisome. HMR_3468 (EC 1.1.1.35, 1.1.1.211), encoded by ACAA1 and EHHADH and HSD17B4. PMID 10407780, 7775433.
- H+ + linoleoyl-CoA + malonyl-CoA → 3-oxoeicosa-cis,cis-11,14-dienoyl-CoA + CO2 + CoA in the cytosol. HMR_2423 (EC 2.3.1.199), encoded by ELOVL5 or ELOVL1 or ELOVL4 or ELOVL3 or ELOVL7 or ELOVL6 or ELOVL2. PMID 10970790.
- 3-oxoeicosa-cis,cis-11,14-dienoyl-CoA + H+ + NADPH → (3S)-hydroxy-eicosa-cis,cis-11,14-dienoyl-CoA + NADP+ in the cytosol. HMR_2426 (EC 1.1.1.330), encoded by HSD17B12. PMID 10970790.
- (3S)-hydroxy-eicosa-cis,cis-11,14-dienoyl-CoA → H2O + trans,cis,cis-2,11,14-eicosatrienoyl-CoA in the cytosol. HMR_2428 (EC 4.2.1.134), encoded by HACD3 or HIGD2A or HACD1 or HACD4 or HACD2. PMID 10970790.
- H+ + NADPH + trans,cis,cis-2,11,14-eicosatrienoyl-CoA → (11Z,14Z)-eicosadienoyl-CoA + NADP+ in the cytosol. HMR_2430 (EC 1.3.1.93), encoded by TECR or TECRL. PMID 10970790.
- (11Z,14Z)-eicosadienoyl-CoA + H+ + malonyl-CoA → 3-oxodocasa-cis,cis-13,16-dienoyl-CoA + CO2 + CoA in the cytosol. Very-Long-Chain 3-Oxoacyl Coenzyme A Synthase (EC 2.3.1.199), encoded by ELOVL5 or ELOVL1 or ELOVL4 or ELOVL3 or ELOVL7 or ELOVL6 or ELOVL2. PMID 10970790.
- 3-oxodocasa-cis,cis-13,16-dienoyl-CoA + H+ + NADPH → (3S)-hydroxy-docasa-cis,cis-13,16-dienoyl-CoA + NADP+ in the cytosol. Very-Long-Chain 3-Oxoacyl Coenzyme A Reductase (EC 1.1.1.330), encoded by HSD17B12. PMID 10970790.
- (3S)-hydroxy-docasa-cis,cis-13,16-dienoyl-CoA → H2O + trans,cis,cis-2,13,16-docasatrienoyl-CoA in the cytosol. Very-Long-Chain (3R)-3-Hydroxyacyl Coenzyme A Dehydratase (EC 4.2.1.134), encoded by HACD3 or HIGD2A or HACD1 or HACD4 or HACD2. PMID 10970790.
- H+ + NADPH + trans,cis,cis-2,13,16-docasatrienoyl-CoA → (13Z,16Z)-docosadienoyl-CoA + NADP+ in the cytosol. Very-Long-Chain Enoyl Coenzyme A Reductase (EC 1.3.1.93), encoded by TECR or TECRL. PMID 10970790.
- arachidonyl-CoA + FAD → 2-trans-cis,cis,cis,cis-4,8,11,14-eicosapentaenoyl-CoA + FADH2 in the mitochondria. HMR_3444 (EC 1.3.8.7, 1.3.8.8, 1.3.8.9, 1.3.99.-), encoded by ACADVL or ACADL or ACADM or ACAD9. PMID 10407780, 7775433.
- 2-trans-cis,cis,cis,cis-4,8,11,14-eicosapentaenoyl-CoA → trans-3-cis-5,8,11,14-eicosapentaenoyl-CoA in the mitochondria. HMR_3445 (EC 5.3.3.8), encoded by ECI1 or ECI2. PMID 7775433, 10407780.
- 2-trans-cis,cis,cis,cis-4,8,11,14-eicosapentaenoyl-CoA + H+ + NADPH → NADP+ + trans-3-cis-8,11,14-eicosatetraenoyl-CoA in the mitochondria. 2, 4-Dienoyl Coenzyme A Reductase (NADPH) (EC 1.3.1.34), encoded by DECR1 or DECR2 or ENSG00000274296. PMID 10407780, 7775433.
- trans-3-cis-8,11,14-eicosatetraenoyl-CoA → trans-2-cis,cis,cis-8,11,14-eicosatetraenoyl-CoA in the mitochondria. Dodecenoyl Coenzyme A Isomerase (EC 5.3.3.8, 5.3.3.-), encoded by ECH1 or ECI1 or ECI2 or ENSG00000282853. PMID 10407780, 7775433.
- H2O + trans-2-cis,cis,cis-8,11,14-eicosatetraenoyl-CoA → 3(S)-hydroxy-dihomo-gamma-linolenoyl-CoA in the mitochondria. Enoyl Coenzyme A Hydratase (EC 4.2.1.17), encoded by HADHA and EHHADH and ECHS1. PMID 7775433, 10407780, 10970790.
- 3(S)-hydroxy-dihomo-gamma-linolenoyl-CoA + NAD+ → 3-oxo-dihomo-gamma-linolenoyl-CoA + H+ + NADH in the mitochondria. 3-Hydroxyacyl Coenzyme A Dehydrogenase (EC 1.1.1.35, 1.1.1.211), encoded by HSD17B10 and HADHA and HADH. PMID 7775433, 10407780, 10970790.
- 3-oxo-dihomo-gamma-linolenoyl-CoA + CoA → acetyl-CoA + gamma-linolenoyl-CoA in the mitochondria. Acetyl Coenzyme A C-Acyltransferase (EC 2.3.1.16, 1.1.1.211), encoded by HADHA and HADHB and ACAA2. PMID 10407780, 7775433. Closed in the default model.
- (4Z,7Z,10Z)-hexadecatrienoyl-CoA + acetyl-CoA ⇌ 3-oxo-(6Z,9Z,12Z)-octadecatrienoyl-CoA + CoA in the mitochondria. Acetyl Coenzyme A C-Acyltransferase (EC 2.3.1.16, 1.1.1.211), encoded by HADHA and HADHB and ACAA2. PMID 10407780, 7775433.
- 3(S)-hydroxy-(6Z,9Z,12Z)-octadecatrienoyl-CoA + NAD+ ⇌ 3-oxo-(6Z,9Z,12Z)-octadecatrienoyl-CoA + H+ + NADH in the mitochondria. 3-Hydroxyacyl Coenzyme A Dehydrogenase (EC 1.1.1.35, 1.1.1.211), encoded by HSD17B10 and HADHA and HADH. PMID 10407780, 7775433.
- FAD + gamma-linolenoyl-CoA → (2E,6Z,9Z,12Z)-octadecatetraenoyl-CoA + FADH2 in the mitochondria. Medium-Chain Acyl Coenzyme A Dehydrogenase (EC 1.3.8.7, 1.3.8.8, 1.3.8.9, 1.3.99.-), encoded by ACADVL or ACADL or ACADM or ACAD9. PMID 10407780, 7775433.
- (2E,6Z,9Z,12Z)-octadecatetraenoyl-CoA + H2O → 3(S)-hydroxy-(6Z,9Z,12Z)-octadecatrienoyl-CoA in the mitochondria. Enoyl Coenzyme A Hydratase (EC 4.2.1.17), encoded by HADHA and EHHADH and ECHS1. PMID 10407780, 7775433.
- dihomo-gamma-linolenoyl-CoA + FAD → FADH2 + trans-2-cis,cis,cis-8,11,14-eicosatetraenoyl-CoA in the mitochondria. Medium-Chain Acyl Coenzyme A Dehydrogenase (EC 1.3.8.7, 1.3.8.8, 1.3.8.9, 1.3.99.-), encoded by ACADVL or ACADL or ACADM or ACAD9.
- (4Z,7Z,10Z)-hexadecatrienoyl-CoA + O2 → (2E,4Z,7Z,10Z)-hexadecatetraenoyl-CoA + H2O2 in the mitochondria. Medium-Chain Acyl Coenzyme A Dehydrogenase (EC 1.3.8.7, 1.3.8.8, 1.3.8.9, 1.3.99.-), encoded by ACADVL or ACADL or ACADM or ACAD9. PMID 10407780, 7775433.
- (2E,4Z,7Z,10Z)-hexadecatetraenoyl-CoA + H+ + NADPH ⇌ (3Z,7Z,10Z)-hexadecatrienoyl-CoA + NADP+ in the mitochondria. 2, 4-Dienoyl Coenzyme A Reductase (NADPH) (EC 1.3.1.34), encoded by DECR1 or DECR2 or ENSG00000274296. PMID 10407780, 7775433.
- (3Z,7Z,10Z)-hexadecatrienoyl-CoA → trans,cis,cis-2,7,10-hexadecatrienoyl-CoA in the mitochondria. HMR_3458 (EC 5.3.3.8), encoded by ECI1 or ECI2. PMID 10407780, 7775433.
- arachidonyl-CoA + O2 → 2-trans-cis,cis,cis,cis-4,8,11,14-eicosapentaenoyl-CoA + H2O2 in the peroxisome. HMR_3459 (EC 1.3.3.6), encoded by ACOX3 or ACOX1. PMID 10407780, 7775433.
- 2-trans-cis,cis,cis,cis-4,8,11,14-eicosapentaenoyl-CoA → trans-3-cis-5,8,11,14-eicosapentaenoyl-CoA in the peroxisome. HMR_3460 (EC 5.3.3.8), encoded by HADHA and EHHADH and ECI1 and ECI2. PMID 7775433, 10407780.
- 2-trans-cis,cis,cis,cis-4,8,11,14-eicosapentaenoyl-CoA + H+ + NADPH → NADP+ + trans-3-cis-8,11,14-eicosatetraenoyl-CoA in the peroxisome. HMR_3461 (EC 1.3.1.34), encoded by DECR1 or DECR2 or ENSG00000274296. PMID 10407780, 7775433.
- trans-3-cis-8,11,14-eicosatetraenoyl-CoA → trans-2-cis,cis,cis-8,11,14-eicosatetraenoyl-CoA in the peroxisome. HMR_3462 (EC 5.3.3.8), encoded by HADHA and EHHADH and ECI1 and ECI2. PMID 10407780, 7775433.
- H2O + trans-2-cis,cis,cis-8,11,14-eicosatetraenoyl-CoA → 3(S)-hydroxy-dihomo-gamma-linolenoyl-CoA in the peroxisome. HMR_3463 (EC 4.2.1.17), encoded by HADHA and EHHADH and ECI1 and ECI2. PMID 7775433, 10407780, 10970790.
- 3(S)-hydroxy-dihomo-gamma-linolenoyl-CoA + NAD+ → 3-oxo-dihomo-gamma-linolenoyl-CoA + H+ + NADH in the peroxisome. HMR_3464 (EC 1.1.1.35, 1.1.1.211), encoded by ACAA1 and EHHADH and HSD17B4. PMID 7775433, 10407780, 10970790.
- 3-oxo-dihomo-gamma-linolenoyl-CoA + CoA → acetyl-CoA + gamma-linolenoyl-CoA in the peroxisome. HMR_3465 (EC 2.3.1.16), encoded by ACAA1 and MYO5B. PMID 10407780, 7775433. Closed in the default model.
- gamma-linolenoyl-CoA + O2 → (2E,6Z,9Z,12Z)-octadecatetraenoyl-CoA + H2O2 in the peroxisome. HMR_3466 (EC 1.3.3.6), encoded by ACOX3 or ACOX1. PMID 10407780, 7775433.
- (2E,6Z,9Z,12Z)-octadecatetraenoyl-CoA + H2O → 3(S)-hydroxy-(6Z,9Z,12Z)-octadecatrienoyl-CoA in the peroxisome. HMR_3467 (EC 4.2.1.17), encoded by HADHA and EHHADH and ECI1 and ECI2. PMID 10407780, 7775433.
- (4Z,7Z,10Z)-hexadecatrienoyl-CoA + O2 → (2E,4Z,7Z,10Z)-hexadecatetraenoyl-CoA + H2O2 in the peroxisome. HMR_3470 (EC 1.3.3.6), encoded by ACOX3 or ACOX1. PMID 10407780, 7775433.
- (2E,4Z,7Z,10Z)-hexadecatetraenoyl-CoA + H+ + NADPH ⇌ (3Z,7Z,10Z)-hexadecatrienoyl-CoA + NADP+ in the peroxisome. HMR_3471 (EC 1.3.1.34), encoded by DECR1 or DECR2 or ENSG00000274296. PMID 10407780, 7775433.
- (3Z,7Z,10Z)-hexadecatrienoyl-CoA → trans,cis,cis-2,7,10-hexadecatrienoyl-CoA in the peroxisome. HMR_3472 (EC 5.3.3.8), encoded by HADHA and EHHADH and ECI1 and ECI2. PMID 10407780, 7775433.

Genes: FADS2, FADS1, FADS3, ELOVL5, ELOVL1, ELOVL4, ELOVL3, ELOVL7, ELOVL6, ELOVL2, TECR, TECRL, HSD17B12, HACD3, HIGD2A, HACD1, HACD4, HACD2, ACOX3, ACOX1, HADHA, EHHADH, ECI1, ECI2, ACAA1, HSD17B4, MYO5B, ACADVL, ACADL, ACADM, ACAD9, DECR1, DECR2, ENSG00000274296, ECH1, ENSG00000282853, ECHS1, HSD17B10, HADH, HADHB, ACAA2